iPfu, Genome-scale metabolic model of Pyrococcus furiosus Strain DSM 3638 (zhanglab/GEM-iPfu): Reactions with no subsystem
Organism: an organism or community that the file does not name
115 reactions and 88 genes.

1. carbon monoxide dehydrogenase (CODH) (CODH), EC 1.2.7.4
   H2O [cytosol] + CO [cytosol] + Sodium [cytosol] → CO2 [cytosol] + Hydrogen [cytosol] + Sodium [extracellular space]
   Genes: engineered_CODH
   Evidence: PMID 25461503, 25368184
   Note: "This equation is based on Brednda (\"https://www.brenda-enzymes.org/all_enzymes.php?ecno=1.2.7.4\"). CODH complex catalyzes three reactions (CODH, mbh and mrp). \"mbh\" and \"mrp\" are already in the native Pfu model, so they are not shown here. JV update - The three enzymes form a single large complex, see [pmid:25461503]; I modified the formula to do the sodium pumping from mbh domain, and to produce hydrogen instead of protons, unclear if proton transport is happening via mrp domain or if ferredoxin is used. Left the old formula commented for reference"

2. Soluble hydrogenase II (SHII) (R00700), EC 1.12.1.2, 1.12.1.5
   NAD + Hydrogen → NADH + Proton (H+)  (cytosol)
   Genes: PF1332 and PF1331 and PF1330 and PF1329
   Evidence: PMID 26543406, 22557999, 28295726
   Note: "SHI and SHII utilize NADP(H) and NAD(H) as electron carriers, respectively, and while their functions have not been established, it is assumed that they can recycle some of the H2 produced by MBH under the appropriate growth conditions (pmid:26543406). So make SHI and SHII as bi-directional reaction."

3. glycine synthase (R01221), EC 1.4.4.2, 1.8.1.4, 2.1.2.10
   NAD + L-Glycine (Gly-L) + 5,6,7,8-Tetrahydrofolate (THF) ⇌ NADH + CO2 + Ammonia + Proton (H+) + 5,10-Methylenetetrahydrofolate (MLTHF)  (cytosol)
   Genes: PF1492 or (PF1999 and PF2000)
   Evidence: PMID 18941301
   Note: "Set this reaction reversible based on PMID 18941301"

4. S-Aminomethyldihydrolipoylprotein:(6S)-tetrahydrofolate aminomethyltransferase (ammonia-forming) (R02300_H), EC 2.1.2.10
   Proton (H+) + Folinic acid ⇌ H2O + 5,10-Methenyltetrahydrofolate  (cytosol)
   Genes: PF1341

5. phosphoribosylglycinamide formyltransferase (R04326), EC 2.1.2.2
   H2O + 5,10-Methenyltetrahydrofolate + N1-(5-Phospho-D-ribosyl)glycinamide (GAR) → Proton (H+) + 5,6,7,8-Tetrahydrofolate (THF) + N2-Formyl-N1-(5-phospho-D-ribosyl)glycinamide (FGAR)  (cytosol)
   Genes: PF0430

6. Archaeal ketopantoate reductase (KPR) (R02472_zws), EC 1.1.1.169
   NADH + Proton (H+) + 2-Dehydropantoate (DHPA) ⇌ NAD + (R)-Pantoate (Pant)  (cytosol)
   Genes: PF1396
   Evidence: PMID 23941541
   Note: "change NADP(H) to NAD(H) based on literature"

7. UDP-N-acetyl-alpha-D-mannosamine:NAD+ 6-oxidoreductase (R03317), EC 1.1.1.336
   H2O + 2 NAD + UDP-N-acetyl-D-mannosamine ⇌ 2 NADH + 2 Proton (H+) + UDP-N-acetyl-D-mannosaminouronate (UDP_ManNAcA)  (cytosol)
   Genes: PF1631

8. 5,10-methylenetetrahydrofolate,NADPH:dUMP C-methyltransferase (R06613), EC 2.1.1.148
   NADPH + Proton (H+) + 5,10-Methylenetetrahydrofolate (MLTHF) + dUMP ⇌ NADP + 5,6,7,8-Tetrahydrofolate (THF) + dTMP  (cytosol)
   Genes: PF0540
   Evidence: PMID 12029065

9. S-aminomethyldihydrolipoylprotein:(6S)-tetrahydrofolate aminomethyltransferase (ammonia-forming) (R04125), EC 2.1.2.10
   5,6,7,8-Tetrahydrofolate (THF) + S-Aminomethyldihydrolipoylprotein ⇌ Ammonia + 5,10-Methylenetetrahydrofolate (MLTHF) + Dihydrolipoylprotein  (cytosol)
   Genes: PF1341

10. 3-methyl-2-oxobutanoate:ferredoxin oxidoreductase (VOR) (R07160_H), EC 1.2.7.7
   Coenzyme A (CoA) + 2 Oxidized ferredoxin (2[4Fe-4S]) (Fdox) + 2-Oxoisovalerate (OxoIV) ⇌ CO2 + 2 Proton (H+) + 2 Reduced ferredoxin (2[4Fe-4S]) (Fdred) + Isobutyryl-CoA (ibcoa)  (cytosol)
   Genes: PF0970 and PF0969 and PF0968
   Evidence: PMID 25157082

11. Soluble hydrogenase I (SHI) (R07181), EC 1.12.1.3, 1.12.1.5
   NADP + Hydrogen ⇌ NADPH + Proton (H+)  (cytosol)
   Genes: PF0891 and PF0892 and PF0893 and PF0894
   Evidence: PMID 26543406, 22557999, 28295726
   Note: "SHI and SHII utilize NADP(H) and NAD(H) as electron carriers, respectively, and while their functions have not been established, it is assumed that they can recycle some of the H2 produced by MBH under the appropriate growth conditions (pmid:26543406). So make SHI and SHII as bi-directional reaction." Closed in the default model.

12. Inosine monophosphate dehydrogenase (IMPDH) (R08240), EC 1.1.1.205
   H2O + NAD + 6-Thioinosine-5'-monophosphate ⇌ NADH + Proton (H+) + 6-Thioxanthine 5'-monophosphate  (cytosol)
   Genes: PF0285
   Evidence: PMID 8890736

13. 4-methyl-2-oxopentanoate:ferredoxin oxidoreductase (VOR) (R08566_H), EC 1.2.7.7
   Coenzyme A (CoA) + 2 Oxidized ferredoxin (2[4Fe-4S]) (Fdox) + 4-Methyl-2-oxopentanoate ⇌ CO2 + 2 Proton (H+) + 2 Reduced ferredoxin (2[4Fe-4S]) (Fdred) + Isovaleryl-CoA (IvCoA)  (cytosol)
   Genes: PF0970 and PF0969 and PF0968
   Evidence: PMID 25157082

14. (S)-3-methyl-2-oxopentanoate:ferredoxin oxidoreductase (VOR) (R08567_H), EC 1.2.7.7
   Coenzyme A (CoA) + 2 Oxidized ferredoxin (2[4Fe-4S]) (Fdox) + (S)-3-Methyl-2-oxopentanoate (OxoIC) ⇌ CO2 + 2 Proton (H+) + 2 Reduced ferredoxin (2[4Fe-4S]) (Fdred) + (S)-2-Methylbutanoyl-CoA (mbcoa)  (cytosol)
   Genes: PF0970 and PF0969 and PF0968
   Evidence: PMID 25157082

15. GTP 3,8-cyclase [(8S)-3,8-cyclo-7,8-dihydroguanosine 5-triphosphate-forming] (R09394_zws), EC 4.1.99.22
   NADH + S-Adenosyl-L-methionine (SAM) + GTP + Proton (H+) ⇌ NAD + L-Methionine (Met-L) + 5'-Deoxyadenosine + (8S)-3',8-Cyclo-7,8-dihydroguanosine 5'-triphosphate  (cytosol)
   Genes: PF0090

16. dethiobiotin:sulfur sulfurtransferase (R01078_zws), EC 2.8.1.6
   2 S-Adenosyl-L-methionine (SAM) + Hydrogen sulfide + Dethiobiotin ⇌ 2 L-Methionine (Met-L) + Biotin + 2 5'-Deoxyadenosine  (cytosol)
   Genes: PF0144

17. 5-Methyltetrahydropteroyltri-L-glutamate:L-homocysteine S-methyltransferase (R04405), EC 2.1.1.14
   L-Homocysteine + 5-Methyltetrahydropteroyltri-L-glutamate ⇌ L-Methionine (Met-L) + Tetrahydropteroyltri-L-glutamate  (cytosol)
   Genes: PF1269

18. Protein-glycine,dihydroflavodoxin:S-adenosyl-L-methionine oxidoreductase (S-adenosyl-L-methionine cleaving) (R04710), EC 1.97.1.4
   S-Adenosyl-L-methionine (SAM) + Dihydroflavodoxin + Protein glycine ⇌ L-Methionine (Met-L) + 5'-Deoxyadenosine + Flavodoxin semiquinone + Protein glycin-2-yl radical  (cytosol)
   Genes: PF1972 or PF1397

19. 5-methyltetrahydropteroyltri-L-glutamate:L-selenohomocysteine Se-methyltransferase (R09365), EC 2.1.1.13, 2.1.1.14
   5-Methyltetrahydropteroyltri-L-glutamate + Selenohomocysteine ⇌ Tetrahydropteroyltri-L-glutamate + L-Selenomethionine  (cytosol)
   Genes: PF1269

20. (8S)-3,8-cyclo-7,8-dihydroguanosine 5-triphosphate lyase (cyclic pyranopterin phosphate-forming) (R11372), EC 4.6.1.17
   H2O + (8S)-3',8-Cyclo-7,8-dihydroguanosine 5'-triphosphate ⇌ Diphosphate + Cyclic pyranopterin phosphate  (cytosol)
   Genes: PF1854

21. thiocarboxylated molybdopterin synthase:cyclic pyranopterin phosphate sulfurtransferase (R09395), EC 2.8.1.12
   2 Thiocarboxy-[sulfur-carrier protein] + Cyclic pyranopterin phosphate ⇌ Molybdopterin + 2 Sulfur-carrier protein  (cytosol)
   Genes: PF0100

22. ATP:molybdopterin adenylyltransferase (R09726), EC 2.7.7.75
   ATP + Molybdopterin ⇌ Diphosphate + Adenylated molybdopterin  (cytosol)
   Genes: PF0372

23. adenylyl-molybdopterin:molybdate molybdate transferase (AMP-forming) (R09735), EC 2.10.1.1
   Molybdate + Adenylated molybdopterin ⇌ H2O + AMP + Molybdoenzyme molybdenum cofactor  (cytosol)
   Genes: PF0542 or PF1783

24. GTP:molybdenum cofactor guanylyltransferase (R11581), EC 2.7.7.77
   GTP + Molybdoenzyme molybdenum cofactor ⇌ Diphosphate + Guanylyl molybdenum cofactor  (cytosol)
   Genes: PF0618

25. ATP:L-threonyl,bicarbonate adenylyltransferase (R10463), EC 2.7.7.87
   ATP + Proton (H+) + L-Threonine (Thr-L) + Bicarbonate ⇌ H2O + Diphosphate + L-Threonylcarbamoyladenylate  (cytosol)
   Genes: PF0306

26. L-aspartate semialdehyde sulfurtransferase (AsaST) (RXN_19380)
   2 Proton (H+) + 2 Reduced ferredoxin (2[4Fe-4S]) (Fdred) + Hydrogen sulfide + L-Aspartate 4-semialdehyde → H2O + 2 Oxidized ferredoxin (2[4Fe-4S]) (Fdox) + L-Homocysteine  (cytosol)
   Genes: PF0321 and PF0205
   Evidence: PMID 25938369, 25315403
   Note: "Constrained to Homocysteine-producing direction to remove loop producing H2S, this change is consistent with its biological function (pmid:25938369)"

27. Pyruvate ferredoxin oxidoreductase (POR) (R01196), EC 1.2.7.1, 1.2.7.11
   Coenzyme A (CoA) + Pyruvate (Pyr) + 2 Oxidized ferredoxin (2[4Fe-4S]) (Fdox) → CO2 + Acetyl-CoA (AcCoA) + 2 Proton (H+) + 2 Reduced ferredoxin (2[4Fe-4S]) (Fdred)  (cytosol)
   Genes: PF0971 and PF0967 and PF0966 and PF0965
   Evidence: PMID 8380721, 9585549

28. asp_ionization
   L-Aspartic acid (Asp-L) ⇌ Proton (H+) + L-Aspartate  (cytosol)

29. glu_ionization
   L-Glutamic acid (Glu-L) ⇌ Proton (H+) + L-Glutamate  (cytosol)

30. none-enzymatic reaction of CO2 to HCO3- (hco3)
   H2O + CO2 ⇌ Proton (H+) + Bicarbonate  (cytosol)

31. Ionization of NH4+ (nh4)
   Ammonium ⇌ Ammonia + Proton (H+)  (cytosol)

32. 4-methylthio-2-oxobutanoate:ferredoxin oxidoreductase (VOR) (vor4), EC 1.2.7.7
   Coenzyme A (CoA) + 2 Oxidized ferredoxin (2[4Fe-4S]) (Fdox) + 4-Methylthio-2-oxobutanoic acid ⇌ CO2 + 2 Proton (H+) + 2 Reduced ferredoxin (2[4Fe-4S]) (Fdred) + 3-(Methylthio)propanoyl-CoA  (cytosol)
   Genes: PF0970 and PF0969 and PF0968
   Evidence: PMID 24163338

33. ATP:carbamate phosphotransferase (R00150), EC 2.7.2.2
   ATP + Bicarbonate + Ammonium ⇌ H2O + ADP + Carbamoyl phosphate (Cbp)  (cytosol)
   Genes: PF0676
   Note: "revised formula to use bicarbonate, matching KEGG annotation (was previously using CO2)"

34. Non-enzymatic H2 transporter (TP_H2)
   Hydrogen [cytosol] ⇌ Hydrogen [extracellular space]
   Evidence: PMID 21965560, 22557999
   Note: "based on the experimental measurement"

35. GAM_biomass
   0.01338 Biomass + H2O + ATP → ADP + Phosphate  (cytosol)
   Note: "GAM calibrated as 74.73 mmol ATP/gCDW. Calculate the coefficient on Biomass in this equation as 1/74.73"

36. nongrowth associated ATP maintenance (NGAM)
   H2O + ATP → ADP + Phosphate  (cytosol)
   Evidence: PMID 28133437
   Note: "In absence of measurements for the NGAM, it is often assumed to be some fraction of the GAM (for example, 2.5% the GAM reaction in the 2006 M. barkeri model by Feist et al.)."

37. Pyruvate ferredoxin oxidoreductase (POR) (POR_acetaldehyde), EC 1.2.7.1, 1.2.7.11
   Pyruvate (Pyr) → CO2 + Acetaldehyde  (cytosol)
   Genes: PF0971 and PF0967 and PF0966 and PF0965
   Evidence: PMID 9275170
   Note: "Pfu native POR also catalyzes a CoA-dependent, anaerobic, nonoxidative decarboxylation of pyruvate to acetaldehyde and CO2, as shown in the reference (PMID 9275170). This activity did not require the addition of Fd."

38. ADP:ATP adenylyltransferase (R00126), EC 2.7.7.53
   ATP + ADP → Phosphate + P1,P4-Bis(5'-adenosyl)tetraphosphate  (cytosol)
   Genes: PF0008

39. UDP-glucose:glycogen 4-alpha-D-glucosyltransferase (R00292_zws), EC 2.4.1.11, 2.4.1.242
   H2O + 4 UDPglucose → 4 UDP + Amylose(n=4)  (cytosol)
   Genes: PF2044

40. 1,4-alpha-D-Glucan:1,4-alpha-D-glucan 6-alpha-D-(1,4-alpha-D-glucano)-transferase (R02110_zws), EC 2.4.1.18
   2 Amylose(n=4) → H2O + Starch (n=4)  (cytosol)
   Genes: PF1393

41. Alpha-amylase (R02112_zws), EC 3.2.1.1
   3 H2O + Starch (n=4) → 4 Maltose  (cytosol)
   Genes: PF0477
   Evidence: PMID 9195939
   Note: "this reaction is simplified by removing the compound dextrin (C00721), from starch to maltose."

42. UDP-N-acetyl-D-glucosamine 2-epimerase (R00420), EC 5.1.3.14
   UDP-N-acetyl-D-glucosamine ⇌ UDP-N-acetyl-D-mannosamine  (cytosol)
   Genes: PF1630

43. GTP 7,8-8,9-dihydrolase (diphosphate-forming) (R00425), EC 3.5.4.25
   3 H2O + GTP → Diphosphate + Formate (For) + 2,5-Diamino-6-(5-phospho-D-ribosylamino)pyrimidin-4(3H)-one  (cytosol)
   Genes: PF0064

44. D-ribulose 5-phosphate formate-lyase (L-3,4-dihydroxybutan-2-one 4-phosphate-forming) (R07281), EC 4.1.99.12
   D-Ribulose 5-phosphate (Ru5P) ⇌ Formate (For) + L-3,4-Dihydroxybutan-2-one 4-phosphate  (cytosol)
   Genes: PF0064

45. GTP:formate 2-oxidoreductase (R11633), EC 1.1.98.6
   GTP + Formate (For) → H2O + CO2 + dGTP  (cytosol)
   Genes: PF1971

46. ATP:formate 2-oxidoreductase (R11634), EC 1.1.98.6
   ATP + Formate (For) → H2O + CO2 + dATP  (cytosol)
   Genes: PF1971

47. UTP:formate 2-oxidoreductase (R11635), EC 1.1.98.6
   Formate (For) + UTP → H2O + CO2 + dUTP  (cytosol)
   Genes: PF1971

48. CTP:formate 2-oxidoreductase (R11636), EC 1.1.98.6
   Formate (For) + CTP → H2O + CO2 + dCTP  (cytosol)
   Genes: PF1971

49. dCTP aminohydrolase (R02325), EC 3.5.4.13
   H2O + dCTP → Ammonia + dUTP  (cytosol)
   Genes: PF1996

50. 5-amino-6-(D-ribitylamino)uracil butanedionetransferase (R04457), EC 2.5.1.78
   5-Amino-6-(1-D-ribitylamino)uracil + L-3,4-Dihydroxybutan-2-one 4-phosphate → 2 H2O + Phosphate + 6,7-Dimethyl-8-(D-ribityl)lumazine  (cytosol)
   Genes: PF0063

51. 6,7-Dimethyl-8-(1-D-ribityl)lumazine:6,7-dimethyl-8-(1-D-ribityl)lumazine 2,3-butanediyltransferase (R00066), EC 2.5.1.9
   2 6,7-Dimethyl-8-(D-ribityl)lumazine ⇌ Riboflavin + 5-Amino-6-(1-D-ribitylamino)uracil  (cytosol)
   Genes: PF0062

52. Archaeal GTP-dependent phosphoenolpyruvate carboxykinase (PCK) (R00431), EC 4.1.1.32
   Oxaloacetate (Oaa) + GTP ⇌ CO2 + GDP + Phosphoenolpyruvate (PEP)  (cytosol)
   Genes: PF0289
   Evidence: PMID 15231795

53. Aspartate racemase (AspR) (R00491), EC 5.1.1.13
   L-Aspartic acid (Asp-L) ⇌ D-Aspartate  (cytosol)
   Genes: PF1675 or PF0980
   Evidence: PMID 25963389

54. sarcosine:oxygen oxidoreductase (demethylating) (R00610), EC 1.5.3.1
   H2O + O2 + Sarcosine ⇌ Hydrogen peroxide + L-Glycine (Gly-L) + Formaldehyde (FA)  (cytosol)
   Genes: PF1245

55. glycine:lipoylprotein oxidoreductase (decarboxylating and acceptor-aminomethylating) (R03425), EC 1.4.4.2
   L-Glycine (Gly-L) + Lipoylprotein ⇌ CO2 + S-Aminomethyldihydrolipoylprotein  (cytosol)
   Genes: PF1999 and PF2000

56. N2-Acetyl-L-ornithine amidohydrolase (R00669), EC 3.5.1.14, 3.5.1.16
   H2O + N2-Acetyl-L-ornithine ⇌ Acetate + L-Ornithine (Orn)  (cytosol)
   Genes: PF1185

57. N-acetyl-L-citrulline amidohydrolase (R09107), EC 3.5.1.16
   H2O + N-Acetyl-L-citrulline ⇌ Acetate + L-Citrulline (Clt)  (cytosol)
   Genes: PF1185

58. Non-enzymatic acetate transporter (TP_ace)
   Acetate [cytosol] ⇌ Acetate [extracellular space]
   Note: "based on the experimental measurement, acetate is one of the potential products during the fermentation."

59. (R)-Methylmalonyl-CoA CoA-carbonylmutase (R00833), EC 5.4.99.2
   (R)-Methylmalonyl-CoA (RMmCoA) ⇌ Succinyl-CoA (SucCoA)  (cytosol)
   Genes: PF1477 and PF1946

60. ATP:glycerol 3-phosphotransferase (R00847), EC 2.7.1.30
   ATP + Glycerol → ADP + sn-Glycerol 3-phosphate  (cytosol)
   Genes: PF2004

61. sn-Glycerol-3-phosphate:(acceptor) 2-oxidoreductase (R00848), EC 1.1.5.3
   Flavin adenine dinucleotide oxidized (FAD) + sn-Glycerol 3-phosphate ⇌ Dihydroxyacetone phosphate (DHAP) + Flavin adenine dinucleotide reduced (FADH2)  (cytosol)
   Genes: PF2005

62. UMP:diphosphate phospho-alpha-D-ribosyltransferase (R00966), EC 2.4.2.9
   Diphosphate + UMP ⇌ Uracil + 5-Phospho-alpha-D-ribose 1-diphosphate (PRPP)  (cytosol)
   Genes: PF1241

63. Non-enzymatic uracil transporter (TP_uracil)
   Uracil [cytosol] ⇌ Uracil [extracellular space]
   Evidence: PMID 21317259
   Note: "based on the experimental measurement, when added uracil into the medium Pfu can use it"

64. 1-(5-Phosphoribosyl)-5-amino-4-imidazolecarboxamide:pyrophosphate phosphoribosyltransferase (R04378), EC 2.4.2.7
   Diphosphate + 5-Amino-1-(5-Phospho-D-ribosyl)imidazole-4-carboxamide ⇌ 5-Phospho-alpha-D-ribose 1-diphosphate (PRPP) + 5-Amino-4-imidazolecarboxyamide  (cytosol)
   Genes: PF1735

65. 1-aminocyclopropane-1-carboxylate aminohydrolase (isomerizing) (R00997), EC 3.5.99.7
   H2O + 1-Aminocyclopropane-1-carboxylate ⇌ Ammonia + 2-Oxobutanoate  (cytosol)
   Genes: PF0010

66. Maleate cis-trans-isomerase (R01087), EC 5.2.1.1
   Maleic acid ⇌ Fumarate  (cytosol)
   Genes: PF1344

67. APS:ATP adenylyltransferase (R01618), EC 2.7.7.53
   ATP + Adenosine 5'-phosphosulfate → Sulfate + P1,P4-Bis(5'-adenosyl)tetraphosphate  (cytosol)
   Genes: PF0008

68. ATP:L-homoserine O-phosphotransferase (R01771), EC 2.7.1.39
   ATP + L-Homoserine → ADP + O-Phospho-L-homoserine  (cytosol)
   Genes: PF1054

69. O-phospho-L-homoserine phosphate-lyase (R01466), EC 4.2.3.1
   H2O + O-Phospho-L-homoserine → Phosphate + L-Threonine (Thr-L)  (cytosol)
   Genes: PF1639 or PF1180

70. 2-Deoxyadenosine 5-diphosphate:oxidized-thioredoxin 2-oxidoreductase (R02017), EC 1.17.4.1
   ADP + Reduced thioredoxin → H2O + dADP + Oxidized thioredoxin  (cytosol)
   Genes: PF0440

71. 2-Deoxyuridine 5-diphosphate:oxidized-thioredoxin 2-oxidoreductase (R02018), EC 1.17.4.1
   UDP + Reduced thioredoxin → H2O + Oxidized thioredoxin + dUDP  (cytosol)
   Genes: PF0440

72. 2-Deoxyguanosine 5-diphosphate:oxidized-thioredoxin 2-oxidoreductase (R02019), EC 1.17.4.1
   GDP + Reduced thioredoxin → H2O + Oxidized thioredoxin + dGDP  (cytosol)
   Genes: PF0440

73. 2-Deoxycytidine diphosphate:oxidized-thioredoxin 2-oxidoreductase (R02024), EC 1.17.4.1
   CDP + Reduced thioredoxin → H2O + Oxidized thioredoxin + dCDP  (cytosol)
   Genes: PF0440

74. ADP-glucose:1,4-alpha-D-glucan 4-alpha-D-glucosyltransferase (R02421_zws), EC 2.4.1.21, 2.4.1.242
   H2O + 4 ADP-glucose → 4 ADP + Amylose(n=4)  (cytosol)
   Genes: PF2044
   Note: "amylose here n=4"

75. Methylmalonyl-CoA epimerase (R02765), EC 5.1.99.1
   (R)-Methylmalonyl-CoA (RMmCoA) ⇌ (S)-Methylmalonyl-CoA (SMmCoA)  (cytosol)
   Genes: PF1948

76. 4-nitrophenyl phosphate phosphohydrolase (R03024), EC 3.1.3.1, 3.1.3.2, 3.1.3.41
   H2O + 4-Nitrophenyl phosphate ⇌ Phosphate + 4-Nitrophenol  (cytosol)
   Genes: PF0432

77. 2-amino-4-hydroxy-6-hydroxymethyl-7,8-dihydropteridine:4-aminobenzoate 2-amino-4-hydroxydihydropteridine-6-methenyltransferase (R03066), EC 2.5.1.15
   4-Aminobenzoate (4ABZ) + 6-Hydroxymethyl-7,8-dihydropterin (6-HMD) → H2O + 7,8-Dihydropteroate (DHP)  (cytosol)
   Genes: PF1296

78. 2-amino-4-hydroxy-6-hydroxymethyl-7,8-dihydropteridine-diphosphate:4-aminobenzoate 2-amino-4-hydroxydihydropteridine-6-methenyltransferase (R03067), EC 2.5.1.15
   4-Aminobenzoate (4ABZ) + 6-Hydroxymethyl-7,8-dihydropterin diphosphate (6-HMDP) → Diphosphate + 7,8-Dihydropteroate (DHP)  (cytosol)
   Genes: PF1296

79. 5-Amino-2-oxopentanoate:2-oxoglutarate aminotransferase (R03243), EC 2.6.1.9
   2-Oxoglutarate (Akg) + L-Histidinol phosphate ⇌ L-Glutamic acid (Glu-L) + 3-(Imidazol-4-yl)-2-oxopropyl phosphate  (cytosol)
   Genes: PF0293 or PF1665

80. Glu-tRNA(Gln):L-glutamine amido-ligase(ADP-forming) (R03905), EC 6.3.5.7
   ADP + Phosphate + L-Glutamic acid (Glu-L) + Glutaminyl-tRNA ⇌ H2O + ATP + L-Glutamine (Gln-L) + L-glutaminyl-tRNA(gln)  (cytosol)
   Genes: PF1462 and PF1461

81. alpha-D-Hexose 1-phosphate 1,6-phosphomutase (R03319), EC 5.4.2.2
   alpha-D-Hexose 1-phosphate ⇌ alpha-D-Hexose 6-phosphate  (cytosol)
   Genes: PF0588

82. L-Asparagine:tRNA(Asn) ligase (AMP-forming) (R03648), EC 6.1.1.22
   ATP + L-Asparagine (Asn-L) + tRNA(Asn) ⇌ Diphosphate + AMP + L-Asparaginyl-tRNA(Asn)  (cytosol)
   Genes: PF0155

83. L-Tryptophan -tRNA(Trp) ligase (AMP-forming) (R03664), EC 6.1.1.2
   ATP + L-Tryptophan (Trp-L) + tRNA(Trp) ⇌ Diphosphate + AMP + L-Tryptophanyl-tRNA(Trp)  (cytosol)
   Genes: PF0241

84. S-Adenosyl-L-methionine:protein-L-isoaspartate O-methyltransferase (R04190), EC 2.1.1.77
   S-Adenosyl-L-methionine (SAM) + Protein L-isoaspartate ⇌ S-Adenosyl-L-homocysteine + Protein L-isoaspartate methyl ester  (cytosol)
   Genes: PF1922

85. S-adenosyl-L-methionine:[protein]-L-glutamine (N5-glutamine)-methyltransferase (R10806), EC 2.1.1.297, 2.1.1.298
   S-Adenosyl-L-methionine (SAM) + Protein glutamine ⇌ S-Adenosyl-L-homocysteine + Protein N5-methyl-L-glutamine  (cytosol)
   Genes: PF1673

86. 10-Formyltetrahydrofolate:5-phosphoribosylglycinamide formyltransferase (R04325), EC 2.1.2.2
   10-Formyltetrahydrofolate + N1-(5-Phospho-D-ribosyl)glycinamide (GAR) → 5,6,7,8-Tetrahydrofolate (THF) + N2-Formyl-N1-(5-phospho-D-ribosyl)glycinamide (FGAR)  (cytosol)
   Genes: PF0430

87. GTP:adenosylcobinamide-phosphate guanylyltransferase (R05222), EC 2.7.7.62
   GTP + Adenosyl cobinamide phosphate ⇌ Diphosphate + Adenosine-GDP-cobinamide  (cytosol)
   Genes: PF0300

88. Cystein kinase (CysK) (R07274)
   Hydrogen sulfide + O-Phospho-L-serine (Pser) → Phosphate + L-Cysteine (Cys-L)  (cytosol)
   Genes: PF1858
   Evidence: PMID 27857065

89. ADP-glucose:D-glucose 1-alpha-D-glucosyltransferase, Trehalose synthase (TreT) (R08946), EC 2.4.1.245
   D-Glucose + ADP-glucose → ADP + alpha,alpha-Trehalose  (cytosol)
   Genes: PF1742
   Evidence: PMID 15364950, 15737605

90. ATP:3-dephospho-CoA 5-triphospho-alpha-D-ribosyltransferase (R09675), EC 2.4.2.52
   ATP + Dephospho-CoA ⇌ Adenine + 2'-(5-Triphosphoribosyl)-3'-dephospho-CoA  (cytosol)
   Genes: PF1721

91. 6-carboxy-5,6,7,8-tetrahydropterin ammonia-lyase (R10002), EC 4.3.99.3
   6-Carboxy-5,6,7,8-tetrahydropterin ⇌ Ammonia + 7-Carboxy-7-carbaguanine  (cytosol)
   Genes: PF1277

92. 7-carboxy-7-carbaguanine:ammonia ligase (ADP-forming) (R09978), EC 6.3.4.20
   ATP + Ammonia + 7-Carboxy-7-carbaguanine ⇌ H2O + ADP + Phosphate + 7-Cyano-7-carbaguanine  (cytosol)
   Genes: PF0048

93. (7,8-dihydropterin-6-yl)methyl diphosphate:4-(beta-D-ribofuranosyl)aniline 5-phosphate 6-hydroxymethyl-7,8-dihydropterintransferase (R10339), EC 2.5.1.105
   6-Hydroxymethyl-7,8-dihydropterin diphosphate (6-HMDP) + 4-(B-D-ribofuranosyl)aminobenzene 5'-phosphate ⇌ Diphosphate + N-[(7,8-Dihydropterin-6-yl)methyl]-4-(beta-D-ribofuranosyl)aniline 5'-phosphate  (cytosol)
   Genes: PF2022

94. S-adenosyl-L-methionine:L-histidine-[translation elongation factor 2] 2-[(3S)-3-amino-3-carboxypropyl]transferase (R10455), EC 2.5.1.108
   S-Adenosyl-L-methionine (SAM) + L-Histidine-[translation elongation factor 2] ⇌ 5-Methylthioadenosine + 2-(3-Carboxy-3-aminopropyl)-L-histidine  (cytosol)
   Genes: PF1063

95. dimethylallyl-phosphate:FMNH2 prenyltransferase (R11225), EC 2.5.1.129
   Reduced FMN (FMNH2) + Dimethylallyl phosphate ⇌ Phosphate + Prenylated FMNH2  (cytosol)
   Genes: PF0865

96. UDP-D-glucose:D-glucose 1-alpha-D-glucosyltransferase, Trehalose synthase (TreT) (R11306), EC 2.4.1.245
   UDPglucose + D-Glucose → UDP + alpha,alpha-Trehalose  (cytosol)
   Genes: PF1742
   Evidence: PMID 15364950, 15737605

97. Indole-3-acetate diffusion (TP_C00954)
   Indole-3-acetate [cytosol] → Indole-3-acetate [extracellular space]
   Evidence: PMID 24423883

98. Non-enzymatic 2-Propanol diffusion (TP_C01845)
   2-Propanol [cytosol] ⇌ 2-Propanol [extracellular space]
   Note: "2-Propanol is a predicted off product based on the presence of production pathway."

99. Isobutyrate/2-Methylpropanoate diffusion (TP_C02632)
   2-Methylpropanoate [cytosol] → 2-Methylpropanoate [extracellular space]
   Evidence: PMID 24423883

100. 2,3-Butanediol diffusion (TP_C03044)
   2,3-Butanediol [cytosol] → 2,3-Butanediol [extracellular space]
   Evidence: PMID 16463078, 16391048

101. Phenylacetic acid diffusion (TP_C07086)
   Phenylacetic acid [cytosol] → Phenylacetic acid [extracellular space]
   Evidence: PMID 24423883

102. CO diffusion (Non-enzymatic) (TP_CO)
   CO [cytosol] ⇌ CO [extracellular space]

103. Non-enzymatic CO2 transporter (TP_CO2)
   CO2 [cytosol] ⇌ CO2 [extracellular space]
   Note: "based on the experimental measurement, CO2 is one of the potential products during the fermentation."

104. Non-enzymatic ethanol transporter (TP_ETOH)
   Ethanol [cytosol] → Ethanol [extracellular space]
   Note: "based on the experimental measurement, ethanol is one of the potential products during the fermentation."

105. Non-enzymatic H2O transporter (TP_H2O)
   H2O [cytosol] ⇌ H2O [extracellular space]

106. Non-enzymatic H2S transporter (TP_H2S)
   Hydrogen sulfide [cytosol] ⇌ Hydrogen sulfide [extracellular space]
   Evidence: PMID 21965560, 22557999
   Note: "based on the experimental measurement"

107. Non-enzymatic NH3 transporter (TP_NH3)
   Ammonia [cytosol] ⇌ Ammonia [extracellular space]

108. Non-enzymatic NH4 transporter (TP_NH4)
   Ammonium [cytosol] ⇌ Ammonium [extracellular space]

109. acetoin diffusion (TP_acetoin)
   Acetoin [cytosol] → Acetoin [extracellular space]
   Evidence: PMID 26721637

110. Non-enzymatic Isoamyl Alcohol diffusion (TP_iaa)
   Isoamyl alcohol [cytosol] ⇌ Isoamyl alcohol [extracellular space]
   Note: "based on the experimental measurement, iaa is one of the potential products of Pfu."

111. succinate diffusion (TP_suc)
   Succinate [cytosol] → Succinate [extracellular space]
   Note: "Added succinate diffusion reaction because WT Pfu model is able to produce succinate via forward TCA cycle."

112. 1X salt solution, Adams 2001 (salt_convert)
   Salt solution → 180.99 H2O + 14.2002 Sulfate + 0.952286 Calcium + 4.42648 potassium + 27.4809 Magnesium + 516.667 Chloride + 479.101 Sodium + 4.67364 Ammonium  (extracellular space)

113. 1X trace minerals formulation, Adams 2001 (trace_mineral_convert)
   Trace minerals solution → 0.004388 H2O + 0.000367 Zinc + 0.000252 Sulfate + 0.000176 Copper + 0.00021 Cobalt ion + 0.000252 potassium + 0.039422 Chloride + 0.000255 Ammonium + 0.000255 Molybdate + 0.000809 Boric acid + 0.01233 Ferric ion, (Fe3+) + 0.00021 Nickel(2+) + 0.000253 Manganese (2+)  (extracellular space)
   Note: "Aluminum is missing because it is not in the model"

114. 1X vitamin solution, Lipscomb 2011 (vitamin_convert)
   Vitamin solution → 8.2e-05 Biotin + 0.000409 Nicotinamide + 0.000133 Riboflavin + 0.000296 Pyridoxine + 0.000188 Thiamine + 4.5e-05 Folate + 0.000365 4-Aminobenzoate (4ABZ) + 0.000228 Pantothenate + 3.7e-05 Vitamin B12 + 0.000242 (R)-Lipoate  (extracellular space)

115. 1g/L yeast extract formulation (Difco) (yeast_extract_convert)
   Yeast extract → 0.275524 Phosphate + 0.462179 L-Glutamic acid (Glu-L) + 0.17318 L-Glycine (Gly-L) + 0.538762 L-Alanine (Ala-L) + 0.150492 L-Lysine (lys-L) + 0.127721 L-Aspartic acid (Asp-L) + 0.103998 Sulfate + 0.086107 L-Arginine (Arg-L) + 0.020528 L-Glutamine (Gln-L) + 0.152247 L-Serine (Ser-L) + 0.046913 L-Methionine (Met-L) + 0.004766 Calcium + 0.024483 L-Tryptophan (Trp-L) + 0.127127 L-Phenylalanine (Phe-L) + 0.027596 L-Tyrosine (Tyr-L) + 0.016507 L-Cysteine (Cys-L) + 0.213459 L-Leucine (Leu-L) + 0.038671 L-Histidine (His-L) + 0.078172 L-Proline (Pro-L) + 0.090828 L-Asparagine (Asn-L) + 0.204872 L-Valine (Val-L) + 0.109134 L-Threonine (Thr-L) + 1.51516 potassium + 0.022958 Magnesium + 0.137223 L-Isoleucine (Ile-L) + 0.036668 Chloride + 0.054111 Sodium + 0.001037 Ferrous ion (2+)  (extracellular space)